170187.11 (emmamglass/Bacterial_Pathogens_GENRE_Database): Ubiquinone and other terpenoid-quinone biosynthesis
Organism: Streptococcus pneumoniae TIGR4
7 reactions and 3 genes.
The model file names no subsystems; reactions are grouped by the subsystem or pathway that their identifiers have in BiGG, VMH, KEGG or MetaCyc, so a group may be only a fragment of its pathway.
Identifiers like pbm:CL52_05635 are KEGG genes, often of other species, which seem to stand in for this genome's matching genes.

reaction | equation | compartment | EC | gene rule | PMID
R07501 | 2-Methyl-6-phytylquinol + S-Adenosyl-L-methionine → 2,3-Dimethyl-5-phytylquinol + S-Adenosyl-homocysteine + H+ | cytosol | 2.1.1.-, 2.1.1.295 | pbm:CL52_05635 | -
R08774 | 2-Polyprenyl-6-methoxy-1,4-benzoquinone + S-Adenosyl-L-methionine ⇌ 2-Polyprenyl-3-methyl-6-methoxy-1,4-benzoquinone + S-Adenosyl-homocysteine + H+ | cytosol | 2.1.1.201 | eft:M395_10790 | -
S-Adenosyl-L-Methione:Demethylmenaquinone Methyltransferase | 2dmmq7 + S-Adenosyl-L-methionine ⇌ mql7 + S-Adenosyl-homocysteine + H+ | cytosol | 2.1.1.163 | eft:M395_10790 | -
S-adenosyl-L-methione:demethylmenaquinol methyltransferase | Demethylmenaquinol + S-Adenosyl-L-methionine ⇌ Menaquinol + S-Adenosyl-homocysteine + H+ | cytosol | 2.1.1.163 | eft:M395_10790 | -
rxn03397_c | 2-Octaprenyl-6-methoxy-1,4-benzoquinone + S-Adenosyl-L-methionine → 2-Octaprenyl-3-methyl-6-methoxy-1,4-benzoquinone + S-Adenosyl-homocysteine + H+ | cytosol | 2.1.1.201 | eft:M395_10790 | -
rxn04674 | Demethylphylloquinone + S-Adenosyl-L-methionine → Vitamin K1 + S-Adenosyl-homocysteine + H+ | cytosol | 2.1.1.163 | eft:M395_10790 | -
Tyrosine Transaminase | 2-Oxoglutarate + L-Tyrosine ⇌ L-Glutamate + p-hydroxyphenylpyruvate | cytosol | 2.6.1.1, 2.6.1.5, 2.6.1.57 | mdv:C5Q96_00430 | -

Genes: pbm:CL52_05635, eft:M395_10790, mdv:C5Q96_00430